Cardiolipin Biosynthesis CL(11:0/11:0/a-15:0/20:0) (SMP0257125)

Organism: Mus musculus
Category: Metabolite Pathway / Metabolic

Summary:
Cardiolipin (CL) is an important component of the inner mitochondrial membrane where it constitutes about 20% of the total lipid composition. It is essential for the optimal function of numerous enzymes that are involved in mitochondrial energy metabolism (Wikipedia). Cardiolipin biosynthesis occurs mainly in the mitochondria, but there also exists an alternative synthesis route for CDP-diacylglycerol that takes place in the endoplasmic reticulum. This second route may supplement this pathway. All membrane-localized enzymes are coloured dark green in the image. First, dihydroxyacetone phosphate (or glycerone phosphate) from glycolysis is used by the cytosolic enzyme glycerol-3-phosphate dehydrogenase [NAD(+)] to synthesize sn-glycerol 3-phosphate. Second, the mitochondrial outer membrane enzyme glycerol-3-phosphate acyltransferase esterifies an acyl-group to the sn-1 position of sn-glycerol 3-phosphate to form 1-acyl-sn-glycerol 3-phosphate (lysophosphatidic acid or LPA). Third, the enzyme 1-acyl-sn-glycerol-3-phosphate acyltransferase converts LPA into phosphatidic acid (PA or 1,2-diacyl-sn-glycerol 3-phosphate) by esterifying an acyl-group to the sn-2 position of the glycerol backbone. PA is then transferred to the inner mitochondrial membrane to continue cardiolipin synthesis. Fourth, magnesium-dependent phosphatidate cytidylyltransferase catalyzes the conversion of PA into CDP-diacylglycerol. Fifth, CDP-diacylglycerol--glycerol-3-phosphate 3-phosphatidyltransferase synthesizes phosphatidylglycerophosphate (PGP). Sixth, phosphatidylglycerophosphatase and protein-tyrosine phosphatase dephosphorylates PGP to form phosphatidylglycerol (PG). Last, cardiolipin synthase catalyzes the synthesis of cardiolipin by transferring a phosphatidyl group from a second CDP-diacylglycerol to PG. It requires a divalent metal cation cofactor.

Proteins:
Glycerol-3-phosphate dehydrogenase [NAD(+)], cytoplasmic (Gpd1, P13707); Glycerol-3-phosphate dehydrogenase [NAD(+)], cytoplasmic (Gpd1, Q5DTS5); 1-Acyl-sn-glycerol-3-phosphate acyltransferase epsilon (Agpat5, Q9D1E8); 1-acyl-sn-glycerol-3-phosphate acyltransferase epsilon (Agpat5, Q8CGN6); Phosphatidate cytidylyltransferase 2 (Cds2, Q99L43); Phosphatidate cytidylyltransferase 2 (Cds2, Q6NSU1); CDP-diacylglycerol--glycerol-3-phosphate 3-phosphatidyltransferase, mitochondrial (Pgs1, Q8BHF7); CDP-diacylglycerol--glycerol-3-phosphate 3-phosphatidyltransferase, mitochondrial (Pgs1, Q8R4R7); Phosphatidylglycerophosphatase and protein-tyrosine phosphatase 1 (Ptpmt1, Q66GT5); Phosphatidylglycerophosphatase and protein-tyrosine phosphatase 1 (Ptpmt1, Q9D622); Glycerol-3-phosphate acyltransferase; Cardiolipin synthase

Genes in the diagram:
Gpam, Crls1

Metabolites:
Coenzyme A; Cytidine monophosphate; Cytidine triphosphate; Dihydroxyacetone phosphate; Glycerol 3-phosphate; Hydrogen Ion; NAD; NADH; PG(16:0/16:0); Phosphate; Pyrophosphate; Undecanoyl-CoA; Water

Reactions among these elements:
1. Dihydroxyacetone phosphate + NADH => Glycerol 3-phosphate + NAD; enzyme: Glycerol-3-phosphate dehydrogenase [NAD(+)], cytoplasmic (Gpd1)

References:
PMID 3027100, PMID 3755721, PMID 3015943, PMID 1721057, PMID 16682971, PMID 16141072